Xylene degradation in Secundilactobacillus similis DSM 23365 = JCM 2765
Subsystem of Lactobacillus similis DSM 23365 = JCM 2765 (Tjmoutinho/Lactobacillus), a genome-scale metabolic model of Secundilactobacillus similis DSM 23365 = JCM 2765. It holds 3 reactions and 2 genes.
The model file names no subsystems; reactions are grouped by the subsystem or pathway that their identifiers have in BiGG, VMH, KEGG or MetaCyc, so a group may be only a fragment of its pathway.

1. 2-Hydroxy-6-oxo-7-methylocta-2,4-dienoate acylhydrolase, EC 3.7.1.-
   H2O + 2-Hydroxy-6-oxo-7-methylocta-2,4-dienoate <-> H+ + Oxopent-4-enoate + Isobutyrate  (cytosol)
   Genes: 1423804_._4_._peg_._3141

2. 2-hydroxymuconic semi-aldehyde (m-xylene), EC 3.7.1.-
   Acetate + H+ + Oxopent-4-enoate <-> H2O + 2-Hydroxy-6-oxo-hept-2,4-dienoate  (cytosol)
   Genes: 1423804_._4_._peg_._3141

3. propanal:NAD+ oxidoreductase (CoA-acylating), EC 1.2.1.-, 1.2.1.87
   NAD + CoA + Propanal <-> NADH + H+ + Propionyl-CoA  (cytosol)
   Genes: 1423804_._4_._peg_._3107

Genes: 1423804_._4_._peg_._3141, 1423804_._4_._peg_._3107